A KEGG organism pathway
Organism: Enterobacter cloacae ECNIH5 (Prokaryotes > Bacteria > Enterobacteria > Enterobacter) (part 2 of 10)
Projected from a reference pathway through KEGG orthologs, so not all of it need apply to this organism.

## Reaction sequence 5
(4) 5'-Phosphoribosyl-N-formylglycinamide <=> 2-(Formamido)-N1-(5'-phosphoribosyl)acetamidine. ATP + 5'-Phosphoribosyl-N-formylglycinamide + L-Glutamine + H2O <=> ADP + Orthophosphate + 2-(Formamido)-N1-(5'-phosphoribosyl)acetamidine + L-Glutamate (R04463, EC 6.3.5.3). Catalysed by phosphoribosylformylglycinamidine synthase: ECNIH5_15940.
(5) 2-(Formamido)-N1-(5'-phosphoribosyl)acetamidine <=> Aminoimidazole ribotide. ATP + 2-(Formamido)-N1-(5'-phosphoribosyl)acetamidine <=> ADP + Orthophosphate + Aminoimidazole ribotide (R04208, EC 6.3.3.1). Catalysed by phosphoribosylformylglycinamidine cyclo-ligase: ECNIH5_15620.
(6) Aminoimidazole ribotide <=> 5-Carboxyamino-1-(5-phospho-D-ribosyl)imidazole. ATP + Aminoimidazole ribotide + HCO3- <=> ADP + Orthophosphate + 5-Carboxyamino-1-(5-phospho-D-ribosyl)imidazole (R07404, EC 6.3.4.18). Catalysed by 5-(carboxyamino)imidazole ribonucleotide synthase: ECNIH5_05360.
(7) 5-Carboxyamino-1-(5-phospho-D-ribosyl)imidazole <=> 1-(5-Phospho-D-ribosyl)-5-amino-4-imidazolecarboxylate (R07405, EC 5.4.99.18). Catalysed by 5-(carboxyamino)imidazole ribonucleotide mutase: purE (ECNIH5_05365).
(8) 1-(5-Phospho-D-ribosyl)-5-amino-4-imidazolecarboxylate <=> 1-(5'-Phosphoribosyl)-5-amino-4-(N-succinocarboxamide)-imidazole. ATP + 1-(5-Phospho-D-ribosyl)-5-amino-4-imidazolecarboxylate + L-Aspartate <=> ADP + Orthophosphate + 1-(5'-Phosphoribosyl)-5-amino-4-(N-succinocarboxamide)-imidazole (R04591, EC 6.3.2.6). Catalysed by phosphoribosylaminoimidazole-succinocarboxamide synthase: ECNIH5_15540.
(9) 1-(5'-Phosphoribosyl)-5-amino-4-(N-succinocarboxamide)-imidazole <=> 1-(5'-Phosphoribosyl)-5-amino-4-imidazolecarboxamide. 1-(5'-Phosphoribosyl)-5-amino-4-(N-succinocarboxamide)-imidazole <=> Fumarate + 1-(5'-Phosphoribosyl)-5-amino-4-imidazolecarboxamide (R04559, EC 4.3.2.2). Catalysed by adenylosuccinate lyase: ECNIH5_08435.
(10) 1-(5'-Phosphoribosyl)-5-amino-4-imidazolecarboxamide <=> 1-(5'-Phosphoribosyl)-5-formamido-4-imidazolecarboxamide. 10-Formyltetrahydrofolate + 1-(5'-Phosphoribosyl)-5-amino-4-imidazolecarboxamide <=> Tetrahydrofolate + 1-(5'-Phosphoribosyl)-5-formamido-4-imidazolecarboxamide (R04560, EC 2.1.2.3). Catalysed by phosphoribosylaminoimidazolecarboxamide formyltransferase / IMP cyclohydrolase: purH (ECNIH5_01520).
(11) 1-(5'-Phosphoribosyl)-5-formamido-4-imidazolecarboxamide <=> IMP. IMP + H2O <=> 1-(5'-Phosphoribosyl)-5-formamido-4-imidazolecarboxamide (R01127, EC 3.5.4.10). Catalysed by phosphoribosylaminoimidazolecarboxamide formyltransferase / IMP cyclohydrolase: purH.

## Reaction sequence 6
(1) beta-D-Glucose 6-phosphate <=> D-Glucono-1,5-lactone 6-phosphate. beta-D-Glucose 6-phosphate + NADP+ <=> D-Glucono-1,5-lactone 6-phosphate + NADPH + H+ (R02736, EC 1.1.1.363, 1.1.1.49). Catalysed by glucose-6-phosphate 1-dehydrogenase: ECNIH5_12920. Alternatively: beta-D-Glucose 6-phosphate + NAD+ <=> D-Glucono-1,5-lactone 6-phosphate + NADH + H+ (R10907, EC 1.1.1.363). Catalysed by glucose-6-phosphate 1-dehydrogenase: ECNIH5_12920.
(2) D-Glucono-1,5-lactone 6-phosphate <=> 6-Phospho-D-gluconate. D-Glucono-1,5-lactone 6-phosphate + H2O <=> 6-Phospho-D-gluconate (R02035, EC 3.1.1.31). Catalysed by 6-phosphogluconolactonase: ECNIH5_02600, ECNIH5_06580.
(3) 6-Phospho-D-gluconate <=> D-Ribulose 5-phosphate. 6-Phospho-D-gluconate + NADP+ <=> D-Ribulose 5-phosphate + CO2 + NADPH + H+ (R01528, EC 1.1.1.44). Catalysed by 6-phosphogluconate dehydrogenase: ECNIH5_13950. Alternatively: 6-Phospho-D-gluconate + NAD+ <=> D-Ribulose 5-phosphate + CO2 + NADH + H+ (R10221, EC 1.1.1.343). Catalysed by 6-phosphogluconate dehydrogenase: ECNIH5_13950.
(4) D-Ribulose 5-phosphate <=> D-Xylulose 5-phosphate (R01529, EC 5.1.3.1). Catalysed by ribulose-phosphate 3-epimerase: ECNIH5_20250.
(5) From the product of step 3: D-Ribulose 5-phosphate <=> D-Ribose 5-phosphate. D-Ribose 5-phosphate <=> D-Ribulose 5-phosphate (R01056, EC 5.3.1.6). Catalysed by ribose 5-phosphate isomerase A: ECNIH5_17785.
(6) D-Ribose 5-phosphate + D-Xylulose 5-phosphate <=> Sedoheptulose 7-phosphate + D-Glyceraldehyde 3-phosphate. Sedoheptulose 7-phosphate + D-Glyceraldehyde 3-phosphate <=> D-Ribose 5-phosphate + D-Xylulose 5-phosphate (R01641, EC 2.2.1.1). Catalysed by transketolase: ECNIH5_15005, ECNIH5_15010, ECNIH5_15475, ECNIH5_17855.
(7) Sedoheptulose 7-phosphate + D-Glyceraldehyde 3-phosphate <=> D-Erythrose 4-phosphate + D-Fructose 6-phosphate (R08575, EC 2.2.1.2). Catalysed by transaldolase: ECNIH5_03360, ECNIH5_15470.
(8) D-Erythrose 4-phosphate + D-Xylulose 5-phosphate <=> D-Fructose 6-phosphate + D-Glyceraldehyde 3-phosphate. D-Fructose 6-phosphate + D-Glyceraldehyde 3-phosphate <=> D-Erythrose 4-phosphate + D-Xylulose 5-phosphate (R01067, EC 2.2.1.1). Catalysed by transketolase: ECNIH5_15005, ECNIH5_15010, ECNIH5_15475, ECNIH5_17855.
(9) D-Fructose 6-phosphate <=> alpha-D-Glucose 6-phosphate. alpha-D-Glucose 6-phosphate <=> D-Fructose 6-phosphate (R13199, EC 5.3.1.9). Catalysed by glucose-6-phosphate isomerase: pgi (ECNIH5_01605).
(10) alpha-D-Glucose 6-phosphate <=> beta-D-Glucose 6-phosphate (R02739, EC 5.1.3.15, 5.3.1.9). Catalysed by glucose-6-phosphate 1-epimerase: ECNIH5_08570; glucose-6-phosphate isomerase: pgi.

## Reaction sequence 7
(1) Pyruvate <=> (S)-2-Acetolactate. (S)-2-Acetolactate + CO2 <=> 2 Pyruvate (R00226, EC 2.2.1.6). Catalysed by acetolactate synthase I/II/III large subunit: ECNIH5_00375, ECNIH5_03610, ECNIH5_05670, ECNIH5_17865, ECNIH5_21290; acetolactate synthase I/III small subunit: ECNIH5_00380, ilvH (ECNIH5_03615); acetolactate synthase II small subunit: ilvM (ECNIH5_21285).
(2) (S)-2-Acetolactate <=> 3-Hydroxy-3-methyl-2-oxobutanoic acid (R05071, EC 1.1.1.86). Catalysed by ketol-acid reductoisomerase: ECNIH5_21260.
(3) 3-Hydroxy-3-methyl-2-oxobutanoic acid => (R)-2,3-Dihydroxy-3-methylbutanoate. (R)-2,3-Dihydroxy-3-methylbutanoate + NADP+ <=> 3-Hydroxy-3-methyl-2-oxobutanoic acid + NADPH + H+ (R04440, EC 1.1.1.86). Catalysed by ketol-acid reductoisomerase: ECNIH5_21260.
- Alternative to steps 2-3: (S)-2-Acetolactate => (R)-2,3-Dihydroxy-3-methylbutanoate. (R)-2,3-Dihydroxy-3-methylbutanoate + NADP+ <=> (S)-2-Acetolactate + NADPH + H+ (R04439, EC 1.1.1.86). Catalysed by ketol-acid reductoisomerase: ECNIH5_21260.
(4) (R)-2,3-Dihydroxy-3-methylbutanoate <=> 3-Methyl-2-oxobutanoic acid. (R)-2,3-Dihydroxy-3-methylbutanoate <=> 3-Methyl-2-oxobutanoic acid + H2O (R04441, EC 4.2.1.9). Catalysed by dihydroxy-acid dehydratase: ECNIH5_21275.
(5) 3-Methyl-2-oxobutanoic acid <=> L-Valine. L-Valine + 2-Oxoglutarate <=> 3-Methyl-2-oxobutanoic acid + L-Glutamate (R01214, EC 2.6.1.42). Catalysed by branched-chain amino acid aminotransferase: ECNIH5_21280.
(6) New starting compound: 2-Oxobutanoate <=> (S)-2-Aceto-2-hydroxybutanoate. Pyruvate + 2-Oxobutanoate <=> (S)-2-Aceto-2-hydroxybutanoate + CO2 (R08648, EC 2.2.1.6). Catalysed by acetolactate synthase I/II/III large subunit: ECNIH5_00375, ECNIH5_03610, ECNIH5_05670, ECNIH5_17865, ECNIH5_21290; acetolactate synthase I/III small subunit: ECNIH5_00380, ilvH; acetolactate synthase II small subunit: ilvM.
(7) (S)-2-Aceto-2-hydroxybutanoate <=> (R)-3-Hydroxy-3-methyl-2-oxopentanoate (R05069, EC 1.1.1.86). Catalysed by ketol-acid reductoisomerase: ECNIH5_21260.
(8) (R)-3-Hydroxy-3-methyl-2-oxopentanoate => (R)-2,3-Dihydroxy-3-methylpentanoate. (R)-2,3-Dihydroxy-3-methylpentanoate + NADP+ <=> (R)-3-Hydroxy-3-methyl-2-oxopentanoate + NADPH + H+ (R05068, EC 1.1.1.86). Catalysed by ketol-acid reductoisomerase: ECNIH5_21260.
(9) (R)-2,3-Dihydroxy-3-methylpentanoate <=> (S)-3-Methyl-2-oxopentanoic acid. (R)-2,3-Dihydroxy-3-methylpentanoate <=> (S)-3-Methyl-2-oxopentanoic acid + H2O (R05070, EC 4.2.1.9). Catalysed by dihydroxy-acid dehydratase: ECNIH5_21275.
(10) (S)-3-Methyl-2-oxopentanoic acid <=> L-Isoleucine. L-Isoleucine + 2-Oxoglutarate <=> (S)-3-Methyl-2-oxopentanoic acid + L-Glutamate (R02199, EC 2.6.1.42). Catalysed by branched-chain amino acid aminotransferase: ECNIH5_21280.

## Reaction sequence 8 (genes listed for only part of it)
(1) L-Methionine <=> S-Adenosyl-L-methionine. Orthophosphate + Diphosphate + S-Adenosyl-L-methionine <=> ATP + L-Methionine + H2O (R00177, EC 2.5.1.6). Catalysed by S-adenosylmethionine synthetase: ECNIH5_17945.
(2) S-Adenosyl-L-methionine <=> S-Adenosylmethioninamine. S-Adenosyl-L-methionine + H+ <=> S-Adenosylmethioninamine + CO2 (R00178, EC 4.1.1.50). Catalysed by S-adenosylmethionine decarboxylase: ECNIH5_03830.
(3) S-Adenosylmethioninamine <=> 5'-Methylthioadenosine. S-Adenosylmethioninamine + Putrescine <=> 5'-Methylthioadenosine + Spermidine (R01920, EC 2.5.1.16). Catalysed by spermidine synthase: ECNIH5_03835.
(4) 5'-Methylthioadenosine <=> 5-Methylthio-D-ribose. 5'-Methylthioadenosine + H2O <=> Adenine + 5-Methylthio-D-ribose (R01401, EC 3.2.2.9). Catalysed by adenosylhomocysteine nucleosidase: ECNIH5_04020.
(5) 5-Methylthio-D-ribose <=> S-Methyl-5-thio-D-ribose 1-phosphate. ATP + 5-Methylthio-D-ribose <=> ADP + S-Methyl-5-thio-D-ribose 1-phosphate (R04143, EC 2.7.1.100). Catalysed by 5-methylthioribose kinase: ECNIH5_05890.
- Alternative to steps 4-5: 5'-Methylthioadenosine <=> S-Methyl-5-thio-D-ribose 1-phosphate. 5'-Methylthioadenosine + Orthophosphate <=> Adenine + S-Methyl-5-thio-D-ribose 1-phosphate (R01402, EC 2.4.2.28). Catalysed by purine-nucleoside/S-methyl-5'-thioadenosine phosphorylase / adenosine deaminase: ECNIH5_16180.
(6) S-Methyl-5-thio-D-ribose 1-phosphate <=> S-Methyl-5-thio-D-ribulose 1-phosphate (R04420, EC 5.3.1.23). Catalysed by methylthioribose-1-phosphate isomerase: ECNIH5_05895.
(7) S-Methyl-5-thio-D-ribulose 1-phosphate <=> 2,3-Diketo-5-methylthiopentyl-1-phosphate. S-Methyl-5-thio-D-ribulose 1-phosphate <=> 2,3-Diketo-5-methylthiopentyl-1-phosphate + H2O (R07392, EC 4.2.1.109). Catalysed by methylthioribulose-1-phosphate dehydratase: ECNIH5_05925.
(8) 2,3-Diketo-5-methylthiopentyl-1-phosphate <=> 2-Hydroxy-3-keto-5-methylthiopentenyl-1-phosphate. Reaction R07393. No gene is listed for this step.
(9) 2-Hydroxy-3-keto-5-methylthiopentenyl-1-phosphate <=> 1,2-Dihydroxy-5-(methylthio)pent-1-en-3-one. Reaction R07394. No gene is listed for this step.
- Alternative to steps 8-9: 2,3-Diketo-5-methylthiopentyl-1-phosphate <=> 1,2-Dihydroxy-5-(methylthio)pent-1-en-3-one. 2,3-Diketo-5-methylthiopentyl-1-phosphate + H2O <=> 1,2-Dihydroxy-5-(methylthio)pent-1-en-3-one + Orthophosphate (R07395, EC 3.1.3.77). Catalysed by enolase-phosphatase E1: ECNIH5_05920.
(10) 1,2-Dihydroxy-5-(methylthio)pent-1-en-3-one <=> 4-Methylthio-2-oxobutanoic acid. 1,2-Dihydroxy-5-(methylthio)pent-1-en-3-one + Oxygen <=> 4-Methylthio-2-oxobutanoic acid + Formate (R07364, EC 1.13.11.54). Catalysed by 1,2-dihydroxy-3-keto-5-methylthiopentene dioxygenase: ECNIH5_05915.
(11) 4-Methylthio-2-oxobutanoic acid <=> L-Methionine. 4-Methylthio-2-oxobutanoic acid + L-Glutamate <=> L-Methionine + 2-Oxoglutarate (R07396, EC 2.6.1.57). Catalysed by aromatic-amino-acid transaminase: ECNIH5_01750.

## Reaction sequence 9
(1) L-Glutamate <=> L-Glutamyl-tRNA(Glu). tRNA(Glu) + L-Glutamate + ATP <=> L-Glutamyl-tRNA(Glu) + Diphosphate + AMP (R05578, EC 6.1.1.17). Catalysed by glutamyl-tRNA synthetase: gltX (ECNIH5_15325).
(2) L-Glutamyl-tRNA(Glu) <=> (S)-4-Amino-5-oxopentanoate. L-Glutamyl-tRNA(Glu) + NADPH + H+ <=> (S)-4-Amino-5-oxopentanoate + tRNA(Glu) + NADP+ (R04109, EC 1.2.1.70). Catalysed by glutamyl-tRNA reductase: hemA (ECNIH5_12105).
(3) (S)-4-Amino-5-oxopentanoate <=> 5-Aminolevulinate. 5-Aminolevulinate <=> (S)-4-Amino-5-oxopentanoate (R02272, EC 5.4.3.8). Catalysed by glutamate-1-semialdehyde 2,1-aminomutase: ECNIH5_03995.
(4) 5-Aminolevulinate <=> Porphobilinogen. 2 5-Aminolevulinate <=> Porphobilinogen + 2 H2O (R00036, EC 4.2.1.24). Catalysed by porphobilinogen synthase: ECNIH5_04640.
(5) Porphobilinogen <=> Hydroxymethylbilane. 4 Porphobilinogen + H2O <=> Hydroxymethylbilane + 4 Ammonia (R00084, EC 2.5.1.61). Catalysed by hydroxymethylbilane synthase: hemC (ECNIH5_01075).
(6) Hydroxymethylbilane <=> Uroporphyrinogen III. Hydroxymethylbilane <=> Uroporphyrinogen III + H2O (R03165, EC 4.2.1.75). Catalysed by uroporphyrinogen-III synthase: hemD (ECNIH5_01070).
(7) Uroporphyrinogen III <=> Coproporphyrinogen III. Uroporphyrinogen III <=> Coproporphyrinogen III + 4 CO2 (R03197, EC 4.1.1.37). Catalysed by uroporphyrinogen decarboxylase: hemE (ECNIH5_01490).
(8) Coproporphyrinogen III <=> Protoporphyrinogen IX. Coproporphyrinogen III + Oxygen <=> Protoporphyrinogen IX + 2 CO2 + 2 H2O (R03220, EC 1.3.3.3). Catalysed by coproporphyrinogen III oxidase: ECNIH5_15460. Alternatively: Coproporphyrinogen III + 2 S-Adenosyl-L-methionine <=> Protoporphyrinogen IX + 2 CO2 + 2 L-Methionine + 2 5'-Deoxyadenosine (R06895, EC 1.3.98.3). Catalysed by oxygen-independent coproporphyrinogen III oxidase: ECNIH5_21820.
(9) Protoporphyrinogen IX <=> Protoporphyrin. Protoporphyrinogen IX + 3 Quinone <=> Protoporphyrin + 3 Hydroquinone (R09489, EC 1.3.5.3). Catalysed by menaquinone-dependent protoporphyrinogen oxidase: hemG (ECNIH5_21010).
(10) Protoporphyrin <=> Heme. Protoporphyrin + Fe2+ <=> Heme + 2 H+ (R00310, EC 4.98.1.1). Catalysed by protoporphyrin/coproporphyrin ferrochelatase: ECNIH5_05255.

## Reaction sequence 10
(1) 5-Phospho-alpha-D-ribose 1-diphosphate <=> 1-(5-Phospho-D-ribosyl)-ATP. 1-(5-Phospho-D-ribosyl)-ATP + Diphosphate <=> ATP + 5-Phospho-alpha-D-ribose 1-diphosphate (R01071, EC 2.4.2.17). Catalysed by ATP phosphoribosyltransferase: hisG (ECNIH5_13895).
(2) 1-(5-Phospho-D-ribosyl)-ATP <=> Phosphoribosyl-AMP. 1-(5-Phospho-D-ribosyl)-ATP + H2O <=> Phosphoribosyl-AMP + Diphosphate (R04035, EC 3.6.1.31). Catalysed by phosphoribosyl-AMP cyclohydrolase / phosphoribosyl-ATP pyrophosphohydrolase: ECNIH5_13930.
(3) Phosphoribosyl-AMP <=> 5-(5-Phospho-D-ribosylaminoformimino)-1-(5-phosphoribosyl)-imidazole-4-carboxamide. Phosphoribosyl-AMP + H2O <=> 5-(5-Phospho-D-ribosylaminoformimino)-1-(5-phosphoribosyl)-imidazole-4-carboxamide (R04037, EC 3.5.4.19). Catalysed by phosphoribosyl-AMP cyclohydrolase / phosphoribosyl-ATP pyrophosphohydrolase: ECNIH5_13930.
(4) 5-(5-Phospho-D-ribosylaminoformimino)-1-(5-phosphoribosyl)-imidazole-4-carboxamide <=> N-(5'-Phospho-D-1'-ribulosylformimino)-5-amino-1-(5''-phospho-D-ribosyl)-4-imidazolecarboxamide (R04640, EC 5.3.1.16). Catalysed by phosphoribosylformimino-5-aminoimidazole carboxamide ribotide isomerase: ECNIH5_13920.
(5) N-(5'-Phospho-D-1'-ribulosylformimino)-5-amino-1-(5''-phospho-D-ribosyl)-4-imidazolecarboxamide <=> D-erythro-1-(Imidazol-4-yl)glycerol 3-phosphate. N-(5'-Phospho-D-1'-ribulosylformimino)-5-amino-1-(5''-phospho-D-ribosyl)-4-imidazolecarboxamide + L-Glutamine <=> D-erythro-1-(Imidazol-4-yl)glycerol 3-phosphate + 1-(5'-Phosphoribosyl)-5-amino-4-imidazolecarboxamide + L-Glutamate (R04558, EC 4.3.2.10). Catalysed by imidazole glycerol-phosphate synthase subunit HisF: ECNIH5_13925; imidazole glycerol-phosphate synthase subunit HisH: hisH (ECNIH5_13915).
(6) D-erythro-1-(Imidazol-4-yl)glycerol 3-phosphate <=> 3-(Imidazol-4-yl)-2-oxopropyl phosphate. D-erythro-1-(Imidazol-4-yl)glycerol 3-phosphate <=> 3-(Imidazol-4-yl)-2-oxopropyl phosphate + H2O (R03457, EC 4.2.1.19). Catalysed by imidazoleglycerol-phosphate dehydratase / histidinol-phosphatase: ECNIH5_13910.
(7) 3-(Imidazol-4-yl)-2-oxopropyl phosphate <=> L-Histidinol phosphate. L-Histidinol phosphate + 2-Oxoglutarate <=> 3-(Imidazol-4-yl)-2-oxopropyl phosphate + L-Glutamate (R03243, EC 2.6.1.9). Catalysed by histidinol-phosphate aminotransferase: ECNIH5_13905.
(8) L-Histidinol phosphate <=> L-Histidinol. L-Histidinol phosphate + H2O <=> L-Histidinol + Orthophosphate (R03013, EC 3.1.3.15). Catalysed by imidazoleglycerol-phosphate dehydratase / histidinol-phosphatase: ECNIH5_13910.
(9) L-Histidinol <=> L-Histidinal. L-Histidinol + NAD+ <=> L-Histidinal + NADH + H+ (R03012, EC 1.1.1.23). Catalysed by histidinol dehydrogenase: hisD (ECNIH5_13900).
(10) L-Histidinal <=> L-Histidine. L-Histidinal + H2O + NAD+ <=> L-Histidine + NADH + H+ (R01163, EC 1.1.1.23). Catalysed by histidinol dehydrogenase: hisD.

## Reaction sequence 11
(1) alpha-D-Glucose <=> alpha-D-Glucose 6-phosphate. ATP + alpha-D-Glucose <=> ADP + alpha-D-Glucose 6-phosphate (R01786, EC 2.7.1.2). Catalysed by glucokinase: glk (ECNIH5_15265).
(2) alpha-D-Glucose 6-phosphate <=> D-Fructose 6-phosphate. Reaction R13199 (pgi), as in step 9 of reaction sequence 6.
(3) D-Fructose 6-phosphate <=> D-Fructose 1,6-bisphosphate. ATP + D-Fructose 6-phosphate <=> ADP + D-Fructose 1,6-bisphosphate (R00756, EC 2.7.1.11). Catalysed by 6-phosphofructokinase 1: ECNIH5_21540; 6-phosphofructokinase 2: ECNIH5_08820.
(4) D-Fructose 1,6-bisphosphate <=> Glycerone phosphate + D-Glyceraldehyde 3-phosphate (R01068, EC 4.1.2.13). Catalysed by fructose-bisphosphate aldolase, class II: ECNIH5_01885, ECNIH5_17810; fructose-bisphosphate aldolase, class I: ECNIH5_14215.
(5) Glycerone phosphate <=> D-Glyceraldehyde 3-phosphate. D-Glyceraldehyde 3-phosphate <=> Glycerone phosphate (R01015, EC 5.3.1.1). Catalysed by triosephosphate isomerase (TIM): ECNIH5_21520.
(6) D-Glyceraldehyde 3-phosphate <=> 3-Phospho-D-glyceroyl phosphate. D-Glyceraldehyde 3-phosphate + Orthophosphate + NAD+ <=> 3-Phospho-D-glyceroyl phosphate + NADH + H+ (R01061, EC 1.2.1.12). Catalysed by glyceraldehyde 3-phosphate dehydrogenase (phosphorylating): ECNIH5_08575, ECNIH5_12560.
(7) 3-Phospho-D-glyceroyl phosphate <=> 3-Phospho-D-glycerate. ATP + 3-Phospho-D-glycerate <=> ADP + 3-Phospho-D-glyceroyl phosphate (R01512, EC 2.7.2.3). Catalysed by phosphoglycerate kinase: ECNIH5_17815.
(8) 3-Phospho-D-glycerate <=> 2-Phospho-D-glycerate. 2-Phospho-D-glycerate <=> 3-Phospho-D-glycerate (R01518, EC 5.4.2.11, 5.4.2.12). Catalysed by 2,3-bisphosphoglycerate-dependent phosphoglycerate mutase: gpmA (ECNIH5_06520); 2,3-bisphosphoglycerate-independent phosphoglycerate mutase: ECNIH5_00925; 2,3-bisphosphoglycerate-dependent phosphoglycerate mutase: ECNIH5_03305.
(9) 2-Phospho-D-glycerate <=> Phosphoenolpyruvate. 2-Phospho-D-glycerate <=> Phosphoenolpyruvate + H2O (R00658, EC 4.2.1.11). Catalysed by enolase 1/2/3: eno (ECNIH5_17025).
(10) Phosphoenolpyruvate <=> Pyruvate. ATP + Pyruvate <=> ADP + Phosphoenolpyruvate (R00200, EC 2.7.1.40). Catalysed by pyruvate kinase: ECNIH5_09100, ECNIH5_12930.

## Reaction sequence 12
(1) L-Aspartate <=> 4-Phospho-L-aspartate. ATP + L-Aspartate <=> ADP + 4-Phospho-L-aspartate (R00480, EC 2.7.2.4). Catalysed by aspartate kinase: ECNIH5_01600; bifunctional aspartokinase / homoserine dehydrogenase 1: thrA (ECNIH5_03330); bifunctional aspartokinase / homoserine dehydrogenase 2: metL (ECNIH5_21430).
(2) 4-Phospho-L-aspartate <=> L-Aspartate 4-semialdehyde. L-Aspartate 4-semialdehyde + Orthophosphate + NADP+ <=> 4-Phospho-L-aspartate + NADPH + H+ (R02291, EC 1.2.1.11). Catalysed by aspartate-semialdehyde dehydrogenase: ECNIH5_20470.
(3) L-Aspartate 4-semialdehyde <=> (2S,4S)-4-Hydroxy-2,3,4,5-tetrahydrodipicolinate. L-Aspartate 4-semialdehyde + Pyruvate <=> (2S,4S)-4-Hydroxy-2,3,4,5-tetrahydrodipicolinate + H2O (R10147, EC 4.3.3.7). Catalysed by 4-hydroxy-tetrahydrodipicolinate synthase: ECNIH5_15550.
(4) (2S,4S)-4-Hydroxy-2,3,4,5-tetrahydrodipicolinate <=> 2,3,4,5-Tetrahydrodipicolinate. 2,3,4,5-Tetrahydrodipicolinate + NAD+ + H2O <=> (2S,4S)-4-Hydroxy-2,3,4,5-tetrahydrodipicolinate + NADH + H+ (R04198, EC 1.17.1.8). Catalysed by 4-hydroxy-tetrahydrodipicolinate reductase: ECNIH5_03435. Alternatively: 2,3,4,5-Tetrahydrodipicolinate + NADP+ + H2O <=> (2S,4S)-4-Hydroxy-2,3,4,5-tetrahydrodipicolinate + NADPH + H+ (R04199, EC 1.17.1.8). Catalysed by 4-hydroxy-tetrahydrodipicolinate reductase: ECNIH5_03435.
(5) 2,3,4,5-Tetrahydrodipicolinate <=> N-Succinyl-2-L-amino-6-oxoheptanedioate. Succinyl-CoA + 2,3,4,5-Tetrahydrodipicolinate + H2O <=> CoA + N-Succinyl-2-L-amino-6-oxoheptanedioate (R04365, EC 2.3.1.117). Catalysed by 2,3,4,5-tetrahydropyridine-2,6-dicarboxylate N-succinyltransferase: dapD (ECNIH5_04045).
(6) N-Succinyl-2-L-amino-6-oxoheptanedioate <=> N-Succinyl-LL-2,6-diaminoheptanedioate. N-Succinyl-LL-2,6-diaminoheptanedioate + 2-Oxoglutarate <=> N-Succinyl-2-L-amino-6-oxoheptanedioate + L-Glutamate (R04475, EC 2.6.1.17). Catalysed by acetylornithine/N-succinyldiaminopimelate aminotransferase: argD (ECNIH5_20190).
(7) N-Succinyl-LL-2,6-diaminoheptanedioate <=> LL-2,6-Diaminoheptanedioate. N-Succinyl-LL-2,6-diaminoheptanedioate + H2O <=> Succinate + LL-2,6-Diaminoheptanedioate (R02734, EC 3.5.1.18). Catalysed by succinyl-diaminopimelate desuccinylase: ECNIH5_15515.
(8) LL-2,6-Diaminoheptanedioate <=> meso-2,6-Diaminoheptanedioate (R02735, EC 5.1.1.7). Catalysed by diaminopimelate epimerase: dapF (ECNIH5_01095).
(9) meso-2,6-Diaminoheptanedioate <=> L-Lysine. meso-2,6-Diaminoheptanedioate <=> L-Lysine + CO2 (R00451, EC 4.1.1.20). Catalysed by diaminopimelate decarboxylase: ECNIH5_17310.

## Reaction sequence 13 (genes listed for only part of it)
(1) L-Aspartate <=> 4-Phospho-L-aspartate. Reaction R00480 (ECNIH5_01600, thrA, metL), as in step 1 of reaction sequence 12.
(2) 4-Phospho-L-aspartate <=> L-Aspartate 4-semialdehyde. Reaction R02291 (ECNIH5_20470), as in step 2 of reaction sequence 12.
(3) L-Aspartate 4-semialdehyde <=> L-Homoserine. L-Homoserine + NAD+ <=> L-Aspartate 4-semialdehyde + NADH + H+ (R01773, EC 1.1.1.3). Catalysed by bifunctional aspartokinase / homoserine dehydrogenase 1: thrA; bifunctional aspartokinase / homoserine dehydrogenase 2: metL. Alternatively: L-Homoserine + NADP+ <=> L-Aspartate 4-semialdehyde + NADPH + H+ (R01775, EC 1.1.1.3). Catalysed by bifunctional aspartokinase / homoserine dehydrogenase 1: thrA; bifunctional aspartokinase / homoserine dehydrogenase 2: metL.
(4) L-Homoserine <=> O-Succinyl-L-homoserine. Succinyl-CoA + L-Homoserine <=> CoA + O-Succinyl-L-homoserine (R01777, EC 2.3.1.46). Catalysed by homoserine O-succinyltransferase/O-acetyltransferase: ECNIH5_01540.
(5) O-Succinyl-L-homoserine <=> L-Cystathionine. O-Succinyl-L-homoserine + L-Cysteine <=> L-Cystathionine + Succinate (R03260, EC 2.5.1.48). Catalysed by cystathionine gamma-synthase: ECNIH5_21435.
(6) From the product of step 3: L-Homoserine <=> O-Phospho-L-homoserine. ATP + L-Homoserine <=> ADP + O-Phospho-L-homoserine (R01771, EC 2.7.1.39). Catalysed by homoserine kinase: ECNIH5_03335.
(7) O-Phospho-L-homoserine <=> L-Cystathionine. Reaction R13363. No gene is listed for this step.
(8) L-Cystathionine <=> L-Homocysteine. L-Cystathionine + H2O <=> L-Homocysteine + Ammonia + Pyruvate (R01286, EC 4.4.1.13). Catalysed by cysteine-S-conjugate beta-lyase: ECNIH5_18235; cysteine-S-conjugate beta-lyase: ECNIH5_09515, ECNIH5_19120.
(9) L-Homocysteine <=> L-Methionine. 5-Methyltetrahydrofolate + L-Homocysteine <=> Tetrahydrofolate + L-Methionine (R00946, EC 2.1.1.13). Catalysed by 5-methyltetrahydrofolate--homocysteine methyltransferase: metH (ECNIH5_01565). Alternatively: 5-Methyltetrahydropteroyltri-L-glutamate + L-Homocysteine <=> Tetrahydropteroyltri-L-glutamate + L-Methionine (R04405, EC 2.1.1.14). Catalysed by 5-methyltetrahydropteroyltriglutamate--homocysteine methyltransferase: ECNIH5_01175, ECNIH5_11580.

## Reaction sequence 14
(1) Malonyl-[acyl-carrier protein] <=> Malonyl-[acp] methyl ester. S-Adenosyl-L-methionine + Malonyl-[acyl-carrier protein] <=> S-Adenosyl-L-homocysteine + Malonyl-[acp] methyl ester (R09543, EC 2.1.1.197). Catalysed by malonyl-CoA O-methyltransferase: ECNIH5_06635.
(2) Malonyl-[acp] methyl ester <=> 3-Ketoglutaryl-[acp] methyl ester. Malonyl-[acp] methyl ester + Malonyl-[acyl-carrier protein] <=> 3-Ketoglutaryl-[acp] methyl ester + CO2 + Acyl-carrier protein (R10115, EC 2.3.1.179, 2.3.1.41). Catalysed by 3-oxoacyl-[acyl-carrier-protein] synthase I: ECNIH5_15155, ECNIH5_20740; 3-oxoacyl-[acyl-carrier-protein] synthase II: ECNIH5_08245, ECNIH5_20755.
(3) 3-Ketoglutaryl-[acp] methyl ester <=> 3-Hydroxyglutaryl-[acp] methyl ester. 3-Ketoglutaryl-[acp] methyl ester + NADPH + H+ <=> 3-Hydroxyglutaryl-[acp] methyl ester + NADP+ (R10116, EC 1.1.1.100). Catalysed by 3-oxoacyl-[acyl-carrier protein] reductase: ECNIH5_05860, fabG.
(4) 3-Hydroxyglutaryl-[acp] methyl ester <=> Enoylglutaryl-[acp] methyl ester. 3-Hydroxyglutaryl-[acp] methyl ester <=> Enoylglutaryl-[acp] methyl ester + H2O (R10117, EC 4.2.1.59). Catalysed by 3-hydroxyacyl-[acyl-carrier-protein] dehydratase: ECNIH5_04115.
(5) Enoylglutaryl-[acp] methyl ester <=> Glutaryl-[acp] methyl ester. Enoylglutaryl-[acp] methyl ester + NADPH + H+ <=> Glutaryl-[acp] methyl ester + NADP+ (R10118, EC 1.3.1.10). Catalysed by enoyl-[acyl-carrier protein] reductase I: ECNIH5_10190.
(6) Glutaryl-[acp] methyl ester <=> 3-Ketopimeloyl-[acp] methyl ester. Glutaryl-[acp] methyl ester + Malonyl-[acyl-carrier protein] <=> 3-Ketopimeloyl-[acp] methyl ester + CO2 + Acyl-carrier protein (R10119, EC 2.3.1.179, 2.3.1.41). Catalysed by 3-oxoacyl-[acyl-carrier-protein] synthase I: ECNIH5_15155, ECNIH5_20740; 3-oxoacyl-[acyl-carrier-protein] synthase II: ECNIH5_08245, ECNIH5_20755.
(7) 3-Ketopimeloyl-[acp] methyl ester <=> 3-Hydroxypimeloyl-[acp] methyl ester. 3-Ketopimeloyl-[acp] methyl ester + NADPH + H+ <=> 3-Hydroxypimeloyl-[acp] methyl ester + NADP+ (R10120, EC 1.1.1.100). Catalysed by 3-oxoacyl-[acyl-carrier protein] reductase: ECNIH5_05860, fabG.
(8) 3-Hydroxypimeloyl-[acp] methyl ester <=> Enoylpimeloyl-[acp] methyl ester. 3-Hydroxypimeloyl-[acp] methyl ester <=> Enoylpimeloyl-[acp] methyl ester + H2O (R10121, EC 4.2.1.59). Catalysed by 3-hydroxyacyl-[acyl-carrier-protein] dehydratase: ECNIH5_04115.
(9) Enoylpimeloyl-[acp] methyl ester <=> Pimeloyl-[acyl-carrier protein] methyl ester. Enoylpimeloyl-[acp] methyl ester + NADPH + H+ <=> Pimeloyl-[acyl-carrier protein] methyl ester + NADP+ (R10122, EC 1.3.1.10). Catalysed by enoyl-[acyl-carrier protein] reductase I: ECNIH5_10190.
(10) Pimeloyl-[acyl-carrier protein] methyl ester <=> Pimeloyl-[acyl-carrier protein]. Pimeloyl-[acyl-carrier protein] methyl ester + H2O <=> Pimeloyl-[acyl-carrier protein] + Methanol (R09725, EC 3.1.1.85). Catalysed by pimeloyl-[acyl-carrier protein] methyl ester esterase: ECNIH5_20385.

## Reaction sequence 15
(1) GTP <=> 2,5-Diamino-6-(5-phospho-D-ribosylamino)pyrimidin-4(3H)-one. GTP + 4 H2O <=> Formate + 2,5-Diamino-6-(5-phospho-D-ribosylamino)pyrimidin-4(3H)-one + 2 Orthophosphate (R00425, EC 3.5.4.25). Catalysed by GTP cyclohydrolase II: ribA (ECNIH5_10125).
(2) 2,5-Diamino-6-(5-phospho-D-ribosylamino)pyrimidin-4(3H)-one <=> 5-Amino-6-(5'-phosphoribosylamino)uracil. 2,5-Diamino-6-(5-phospho-D-ribosylamino)pyrimidin-4(3H)-one + H2O <=> 5-Amino-6-(5'-phosphoribosylamino)uracil + Ammonia (R03459, EC 3.5.4.26). Catalysed by diaminohydroxyphosphoribosylaminopyrimidine deaminase / 5-amino-6-(5-phosphoribosylamino)uracil reductase: ribD (ECNIH5_04855).
(3) 5-Amino-6-(5'-phosphoribosylamino)uracil <=> 5-Amino-6-(5'-phospho-D-ribitylamino)uracil. 5-Amino-6-(5'-phospho-D-ribitylamino)uracil + NADP+ <=> 5-Amino-6-(5'-phosphoribosylamino)uracil + NADPH + H+ (R03458, EC 1.1.1.193). Catalysed by diaminohydroxyphosphoribosylaminopyrimidine deaminase / 5-amino-6-(5-phosphoribosylamino)uracil reductase: ribD.

Name of this pathway: Metabolic pathways - Enterobacter cloacae ECNIH5
KEGG pathway ecli01100
